One subsystem of Path2Models BMID000000141511, a genome-scale metabolic model of Lactococcus lactis subsp. cremoris (strain MG1363): 3 reactions and 2 genes.
The model assigns no subsystems; reactions are grouped by the KEGG pathway of their KEGG reaction, so a group may be only a fragment of its pathway. Arrows are two-way because the pipeline did not curate directions.

- 3-methyl-2-oxobutanoate + L-glutamate <=> L-valine zwitterion + 2-oxoglutarate in the intracellular. L-Valine:2-oxoglutarate aminotransferase (EC 2.6.1.42, 2.6.1.6), encoded by llmg_1181 or llmg_0171.
- 2-oxoglutarate + L-isoleucine zwitterion <=> (S)-3-methyl-2-oxovalerate + L-glutamate in the intracellular. L-Isoleucine:2-oxoglutarate aminotransferase (EC 2.6.1.42, 2.6.1.67), encoded by llmg_1181.
- 4-methyl-2-oxopentanoate + L-glutamate <=> L-leucine zwitterion + 2-oxoglutarate in the intracellular. L-Leucine:2-oxoglutarate aminotransferase (EC 2.6.1.42, 2.6.1.6, 2.6.1.67), encoded by llmg_1181.

Subsystem: Glucosinolate biosynthesis